One subsystem of AGORA 1.03 Lachnospira multipara ATCC 19207, a genome-scale metabolic model of Lachnospira multipara ATCC 19207: 4 reactions and 2 genes.

- H2O + mannotriose (beta-1,4) <=> D-Galactose + Melibiose in the cytosol. Alpha-galactosidase (EC 3.2.1.22), encoded by g.209041.CDS.809 or g.209041.CDS.727.
- H2O + Stachyose <=> D-Galactose + Raffinose in the cytosol. a-galactosidase (stachyose), encoded by g.209041.CDS.727 or g.209041.CDS.809.
- H2O + Raffinose => D-Galactose + Sucrose in the cytosol. Raffinose galactohydrolase (EC 3.2.1, 3.2.1.22), encoded by g.209041.CDS.809 or g.209041.CDS.727.
- H2O + Melibiose => D-Galactose + D-glucose in the cytosol. a-galactosidase (melibiose) (EC 3.2.1.22), encoded by g.209041.CDS.809 or g.209041.CDS.727.

Subsystem: Plant polysaccharide degradation